One subsystem of Model Exported from COBRA Toolbox (hongzhonglu/yeast_GEM_multi_omics_analysis), a genome-scale metabolic model of Saccharomyces cerevisiae S288C: 17 reactions and 10 genes.

- 2-oxobutanoate + H+ + pyruvate => (S)-2-acetyl-2-hydroxybutanoate + CO2 in the cytoplasm. 2-aceto-2-hydroxybutanoate synthase, encoded by (ILV6 [YCL009C] and ILV2 [YMR108W]) or ILV2 [YMR108W].
- (S)-2-acetyl-2-hydroxybutanoate + H+ + NADPH => (2R,3R)-2,3-dihydroxy-3-methylpentanoate + NADP(+) in the cytoplasm. ketol-acid reductoisomerase (2-aceto-2-hydroxybutanoate), encoded by ILV5 [YLR355C].
- (2R,3R)-2,3-dihydroxy-3-methylpentanoate => (S)-3-methyl-2-oxopentanoate + H2O in the cytoplasm. dihydroxy-acid dehydratase (2,3-dihydroxy-3-methylpentanoate), encoded by ILV3 [YJR016C].
- 3-methyl-2-oxobutanoate + acetyl-CoA + H2O => 2-isopropylmalate + CoA + H+ in the cytoplasm. 2-isopropylmalate synthase, encoded by LEU4 [YNL104C] or LEU9 [YOR108W].
- 2-isopropylmaleic acid + H2O <=> 2-isopropylmalate in the cytoplasm. 2-isopropylmalate hydratase, encoded by LEU1 [YGL009C].
- (2S)-2-isopropyl-3-oxosuccinate + H+ => 4-methyl-2-oxopentanoate + CO2 in the cytoplasm. 2-oxo-4-methyl-3-carboxypentanoate decarboxylation, no gene assigned.
- (2R,3S)-3-isopropylmalate <=> 2-isopropylmaleic acid + H2O in the cytoplasm. 3-isopropylmalate dehydratase, encoded by LEU1 [YGL009C].
- (2R,3S)-3-isopropylmalate + NAD => (2S)-2-isopropyl-3-oxosuccinate + H+ + NADH in the cytoplasm. 3-isopropylmalate dehydrogenase, encoded by LEU2 [YCL018W].
- (2S)-2-isopropyl-3-oxosuccinate + H+ => 4-methyl-2-oxopentanoate + CO2 in the cytoplasm. 2-oxo-4-methyl-3-carboxypentanoate decarboxylation, no gene assigned.
- 2-oxoglutarate + L-leucine <=> 4-methyl-2-oxopentanoate + L-glutamate in the cytoplasm. leucine transaminase, encoded by BAT2 [YJR148W].
- 2-oxoglutarate + L-isoleucine <=> (S)-3-methyl-2-oxopentanoate + L-glutamate in the cytoplasm. isoleucine transaminase, encoded by BAT2 [YJR148W].
- H+ + 2 pyruvate => 2-acetyllactic acid + CO2 in the cytoplasm. acetolactate synthase, encoded by (ILV6 [YCL009C] and ILV2 [YMR108W]) or ILV2 [YMR108W].
- 2-acetyllactic acid + H+ + NADPH => (R)-2,3-dihydroxy-3-methylbutanoate + NADP(+) in the cytoplasm. acetohydroxy acid isomeroreductase, encoded by ILV5 [YLR355C].
- (R)-2,3-dihydroxy-3-methylbutanoate => 3-methyl-2-oxobutanoate + H2O in the cytoplasm. dihydroxy-acid dehydratase (2,3-dihydroxy-3-methylbutanoate), encoded by ILV3 [YJR016C].
- 3-methyl-2-oxobutanoate + acetyl-CoA + H2O => 2-isopropylmalate + CoA + H+ in the cytoplasm. 2-isopropylmalate synthase, encoded by LEU4 [YNL104C].
- 2-oxoglutarate + L-valine <=> 3-methyl-2-oxobutanoate + L-glutamate in the cytoplasm. valine transaminase, mitochondiral, encoded by BAT1 [YHR208W].
- NAD + (2R,3S)-3-methylmalate => 2-oxobutanoate + CO2 + NADH in the cytoplasm. (2R,3S)-3-methylmalate:NAD+ oxidoreductase, no gene assigned. metabolites observed in metabolomics data (PR #156)

Genes: ILV6, ILV2, LEU1, LEU4, LEU9, LEU2, ILV5, ILV3, BAT2, BAT1

Subsystem: Valine, leucine and isoleucine metabolism